Enterobacter-Hormaechei (paromita98/RECONSTRUCTION-OF-GENOME-SCALE-METABOLIC-MODEL): incomplete reductive TCA cycle
Organism: Enterobacter hormaechei
14 reactions and 12 genes.

1. (S)-malate:NAD+ oxidoreductase (rxn00248_c0), EC 1.1.1.37
   NAD + L-Malate ⇌ H+ + NADH + Oxaloacetate  (cytosol)
   Genes: NZ_CP035385_1_4297730_4296855
   KEGG R00342; MetaNetX MNXR101439

2. (S)-malate hydro-lyase (fumarate-forming) (rxn00799_c0), EC 4.2.1.2
   L-Malate ⇌ H2O + Fumarate  (cytosol)
   Genes: NZ_CP035385_1_2106997_2108640 or NZ_CP035385_1_2108826_2110217 or NZ_CP035385_1_3006524_3008161 or NZ_CP035385_1_397660_396227
   KEGG R01082; MetaNetX MNXR99705

3. fumarate reductase (rxn08527_c0), EC 1.3.5.1
   Fumarate + Menaquinol 8 → Succinate + Menaquinone 8  (cytosol)
   Genes: (NZ_CP035385_1_1320998_1322761 or NZ_CP035385_1_1322780_1323493 or NZ_CP035385_1_413145_411496) and NZ_CP035385_1_410719_410327

4. Succinate:CoA ligase (ADP-forming) (rxn00285_c0), EC 6.2.1.5
   ATP + CoA + Succinate ⇌ Phosphate + ADP + Succinyl-CoA  (cytosol)
   Genes: NZ_CP035385_1_1327880_1329043 and NZ_CP035385_1_1329046_1329912
   KEGG R00405; MetaNetX MNXR104635

5. 2-oxoglutarate synthase (rxn31312_c0), EC 1.2.7.3, 1.2.7.9
   H+ + CO2 + Succinyl-CoA + 2 Reducedferredoxin ⇌ 2-Oxoglutarate + CoA + 2 Oxidizedferredoxin  (cytosol)

6. pyruvate ferredoxin oxidoreductase (rxn05938_c0), EC 1.2.7.1
   H+ + CO2 + Acetyl-CoA + 2 Reducedferredoxin ⇌ Pyruvate + CoA + 2 Oxidizedferredoxin  (cytosol)
   Genes: NZ_CP035385_1_2494561_2498061

7. PDH2 (rxn10951_c0), EC 1.2.7.1, 1.2.7.2
   2 H+ + Pyruvate + CoA + FMN → CO2 + Acetyl-CoA + FMNH2  (cytosol)

8. 2-oxobutanoate:ferredoxin 2-oxidoreductase (CoA-propionylating) (rxn05940_c0), EC 1.2.7.1, 1.2.7.2
   CoA + 2-Oxobutyrate + 2 Oxidizedferredoxin → H+ + CO2 + Propionyl-CoA + 2 Reducedferredoxin  (cytosol)

9. fumarate reductase complex (i.e. FRD, involved in anaerobic respiration, repressed in aerobic respiration) (rxn09272_c0), EC 1.3.5.1
   Succinate + Ubiquinone-8 → Fumarate + Ubiquinol-8  (cytosol)
   Genes: (NZ_CP035385_1_1320998_1322761 or NZ_CP035385_1_1322780_1323493 or NZ_CP035385_1_413145_411496) and NZ_CP035385_1_410719_410327

10. fumarate reductase (rxn08528_c0), EC 1.3.5.1
   Fumarate + 2-Demethylmenaquinol 8 → Succinate + 2-Demethylmenaquinone 8  (cytosol)
   Genes: (NZ_CP035385_1_1320998_1322761 or NZ_CP035385_1_1322780_1323493 or NZ_CP035385_1_413145_411496) and NZ_CP035385_1_410719_410327

11. Succinic dehydrogenase (rxn09417_c0), EC 1.3.5.1
   Succinate + Ubiquinone-6 → Fumarate + Ubiquinol-6  (cytosol)
   Genes: (NZ_CP035385_1_1320998_1322761 or NZ_CP035385_1_1322780_1323493 or NZ_CP035385_1_413145_411496) and NZ_CP035385_1_410719_410327

12. succinate dehydrogenase (menaquinol 7:0 proton) (rxn13706_c0), EC 1.3.5.1
   Fumarate [cytosol] + mql7 [extracellular space] ⇌ Succinate [cytosol] + Menaquinone 7 [extracellular space]
   Genes: (NZ_CP035385_1_1320998_1322761 or NZ_CP035385_1_1322780_1323493 or NZ_CP035385_1_413145_411496) and NZ_CP035385_1_410719_410327

13. succinate dehydrogenase (methylmenaquinol 7: 0proton) (rxn13707_c0), EC 1.3.5.1
   Fumarate [cytosol] + methymenaquinol 7 [extracellular space] → Succinate [cytosol] + methylmenaquinone 7 [extracellular space]
   Genes: (NZ_CP035385_1_1320998_1322761 or NZ_CP035385_1_1322780_1323493 or NZ_CP035385_1_413145_411496) and NZ_CP035385_1_410719_410327

14. Itaconate:CoA ligase (ADP-forming) (rxn01731_c0), EC 6.2.1.5
   H+ + ATP + CoA + Itaconate ⇌ Phosphate + ADP + Itaconyl-CoA  (cytosol)
   Genes: NZ_CP035385_1_1327880_1329043 and NZ_CP035385_1_1329046_1329912
   KEGG R02404; MetaNetX MNXR100884

Genes: NZ_CP035385_1_4297730_4296855, NZ_CP035385_1_1327880_1329043, NZ_CP035385_1_1329046_1329912, NZ_CP035385_1_2106997_2108640, NZ_CP035385_1_2108826_2110217, NZ_CP035385_1_3006524_3008161, NZ_CP035385_1_397660_396227, NZ_CP035385_1_2494561_2498061, NZ_CP035385_1_1320998_1322761, NZ_CP035385_1_1322780_1323493, NZ_CP035385_1_413145_411496, NZ_CP035385_1_410719_410327